One subsystem of AGORA2 Clostridium symbiosum WAL 14673, a genome-scale metabolic model of Clostridium symbiosum WAL 14673, version 2.01: 18 reactions and 7 genes.

reaction | equation | compartment | EC | gene rule | PMID
Hydrolysis of L-alanyl-L-aspartate | L-alanyl-L-aspartate + Water ⇌ L-alanine + L-aspartate | cytosol | 3.4.11.23 | 742741.3.peg.1510 or 742741.3.peg.1533 or 742741.3.peg.251 or 742741.3.peg.3296 or (742741.3.peg.3974 and 742741.3.peg.4244) or 742741.3.peg.936 | -
Hydrolysis of L-alanyl-L-glutamine | L-alanyl-L-glutamine + Water ⇌ L-alanine + L-glutamine | cytosol | 3.4.11.23 | 742741.3.peg.1510 or 742741.3.peg.1533 or 742741.3.peg.251 or 742741.3.peg.3296 or (742741.3.peg.3974 and 742741.3.peg.4244) or 742741.3.peg.936 | -
Hydrolysis of L-alanyl-L-glutamate | L-alanyl-L-glutamate + Water ⇌ L-alanine + L-glutamate | cytosol | 3.4.11.23 | 742741.3.peg.1510 or 742741.3.peg.1533 or 742741.3.peg.251 or 742741.3.peg.3296 or (742741.3.peg.3974 and 742741.3.peg.4244) or 742741.3.peg.936 | -
Hydrolysis of L-alanylglycine | L-alanylglycine + Water ⇌ L-alanine + Glycine | cytosol | 3.4.11.23 | 742741.3.peg.1510 or 742741.3.peg.1533 or 742741.3.peg.251 or 742741.3.peg.3296 or (742741.3.peg.3974 and 742741.3.peg.4244) or 742741.3.peg.936 | -
Hydrolysis of L-alanyl-L-histidine | L-alanyl-L-histidine + Water ⇌ L-alanine + L-histidine | cytosol | 3.4.11.23 | 742741.3.peg.1510 or 742741.3.peg.1533 or 742741.3.peg.251 or 742741.3.peg.3296 or (742741.3.peg.3974 and 742741.3.peg.4244) or 742741.3.peg.936 | -
Hydrolysis of L-alanyl-L-leucine | L-alanyl-L-leucine + Water ⇌ L-alanine + L-leucine | cytosol | 3.4.11.23 | 742741.3.peg.1510 or 742741.3.peg.1533 or 742741.3.peg.251 or 742741.3.peg.3296 or (742741.3.peg.3974 and 742741.3.peg.4244) or 742741.3.peg.936 | -
Hydrolysis of L-alanyl-L-threonine | L-alanyl-L-threonine + Water ⇌ L-alanine + L-threonine | cytosol | 3.4.11.23 | 742741.3.peg.1510 or 742741.3.peg.1533 or 742741.3.peg.251 or 742741.3.peg.3296 or (742741.3.peg.3974 and 742741.3.peg.4244) or 742741.3.peg.936 | -
Hydrolysis of L-methionyl-L-alanine | Water + L-methionyl-L-alanine ⇌ L-alanine + L-methionine | cytosol | 3.4.11.23 | 742741.3.peg.1510 or 742741.3.peg.1533 or 742741.3.peg.251 or 742741.3.peg.3296 or (742741.3.peg.3974 and 742741.3.peg.4244) or 742741.3.peg.936 | -
Hydrolysis of Glycyl-L-methionine | Glycyl-L-methionine + Water ⇌ Glycine + L-methionine | cytosol | 3.4.11.23 | 742741.3.peg.1510 or 742741.3.peg.1533 or 742741.3.peg.251 or 742741.3.peg.3296 or (742741.3.peg.3974 and 742741.3.peg.4244) or 742741.3.peg.936 | -
Hydrolysis of Glycyl-L-asparagine | Glycyl-L-asparagine + Water ⇌ L-asparagine + Glycine | cytosol | 3.4.11.23 | 742741.3.peg.1510 or 742741.3.peg.1533 or 742741.3.peg.251 or 742741.3.peg.3296 or (742741.3.peg.3974 and 742741.3.peg.4244) or 742741.3.peg.936 | -
Hydrolysis of Glycyl-L-aspartate | Glycyl-L-aspartate + Water ⇌ L-aspartate + Glycine | cytosol | 3.4.11.23 | 742741.3.peg.1510 or 742741.3.peg.1533 or 742741.3.peg.251 or 742741.3.peg.3296 or (742741.3.peg.3974 and 742741.3.peg.4244) or 742741.3.peg.936 | -
Hydrolysis of Glycyl-L-glutamine | Glycyl-L-glutamine + Water ⇌ L-glutamine + Glycine | cytosol | 3.4.11.23 | 742741.3.peg.1510 or 742741.3.peg.1533 or 742741.3.peg.251 or 742741.3.peg.3296 or (742741.3.peg.3974 and 742741.3.peg.4244) or 742741.3.peg.936 | -
Hydrolysis of Glycyl-L-glutamate | Glycyl-L-glutamate + Water ⇌ L-glutamate + Glycine | cytosol | 3.4.11.23 | 742741.3.peg.1510 or 742741.3.peg.1533 or 742741.3.peg.251 or 742741.3.peg.3296 or (742741.3.peg.3974 and 742741.3.peg.4244) or 742741.3.peg.936 | -
Hydrolysis of Glycylleucine | Glycylleucine + Water ⇌ Glycine + L-leucine | cytosol | 3.4.11.2 | 742741.3.peg.1510 or 742741.3.peg.1533 or 742741.3.peg.251 or 742741.3.peg.3296 or (742741.3.peg.3974 and 742741.3.peg.4244) or 742741.3.peg.936 | -
Hydrolysis of Glycylphenylalanine | Glycylphenylalanine + Water ⇌ Glycine + L-phenylalanine | cytosol | 3.4.11.2 | 742741.3.peg.1510 or 742741.3.peg.1533 or 742741.3.peg.251 or 742741.3.peg.3296 or (742741.3.peg.3974 and 742741.3.peg.4244) or 742741.3.peg.936 | -
Hydrolysis of Prolylglycine | Glycylproline + Water ⇌ Glycine + L-proline | cytosol | 3.4.13.18 | 742741.3.peg.1510 or 742741.3.peg.1533 or 742741.3.peg.251 or 742741.3.peg.3296 or (742741.3.peg.3974 and 742741.3.peg.4244) or 742741.3.peg.936 | -
Hydrolysis of Glycyl-L-tyrosine | Glycyl-L-tyrosine + Water ⇌ Glycine + L-tyrosine | cytosol | 3.4.11.23 | 742741.3.peg.1510 or 742741.3.peg.1533 or 742741.3.peg.251 or 742741.3.peg.3296 or (742741.3.peg.3974 and 742741.3.peg.4244) or 742741.3.peg.936 | -
Gly-Cys aminopeptidase | Gly-Cys + Water → L-cysteine + Glycine | cytosol | - | 742741.3.peg.1510 or 742741.3.peg.1533 or 742741.3.peg.251 or 742741.3.peg.3296 or (742741.3.peg.3974 and 742741.3.peg.4244) or 742741.3.peg.936 | -

Genes: 742741.3.peg.1510, 742741.3.peg.1533, 742741.3.peg.251, 742741.3.peg.3296, 742741.3.peg.3974, 742741.3.peg.4244, 742741.3.peg.936

Subsystem: Peptide metabolism